Path2Models BMID000000140312: Fatty acid degradation
Organism: Brachyspira hyodysenteriae (strain ATCC 49526 / WA1)
9 reactions and 17 genes.
The model assigns no subsystems; reactions are grouped by the KEGG pathway of their KEGG reaction, so a group may be only a fragment of its pathway. Arrows are two-way because the pipeline did not curate directions.

1. Butanoyl-CoA:oxygen 2-oxidoreductase (MNXR54960_i), EC 1.3.3.6, 1.3.8.1, 1.3.8.7, 1.3.99.-, 1.3.99.2, 1.3.99.3
   H(+) + crotonoyl-CoA(4-) + FADH2 <-> H(+) + butanoyl-CoA + FAD  (intracellular)
   Genes: BHWA1_01911

2. butanoyl-CoA:acetyl-CoA C-butanoyltransferase (MNXR343_i), EC 2.3.1.155, 2.3.1.16, 2.3.1.9
   CoA + 3-oxohexanoyl-CoA <-> acetyl-CoA(4-) + butanoyl-CoA  (intracellular)
   Genes: BHWA1_00110 or BHWA1_01674

3. Acetyl-CoA:acetyl-CoA C-acetyltransferase (MNXR341_i), EC 2.3.1.16, 2.3.1.9
   CoA + acetoacetyl-CoA(4-) <-> 2 acetyl-CoA(4-)  (intracellular)
   Genes: BHWA1_00110 or BHWA1_01674

4. Hexanoyl-CoA:(acceptor) 2,3-oxidoreductase (MNXR54961_i), EC 1.3.3.6, 1.3.8.1, 1.3.8.7, 1.3.8.8, 1.3.99.-, 1.3.99.13, 1.3.99.2, 1.3.99.3
   H(+) + FADH2 + trans-hex-2-enoyl-CoA <-> H(+) + hexanoyl-CoA + FAD  (intracellular)
   Genes: BHWA1_01911

5. Palmitate:CoA ligase (AMP-forming) (MNXR2003_i), EC 6.2.1.12, 6.2.1.3
   diphosphate(3-) + AMP + palmitoyl-CoA <-> palmitate + CoA + ATP  (intracellular)
   Genes: BHWA1_00552 or BHWA1_01869 or MetaCyc_GJI7_551_MONOMER or MetaCyc_GJI7_1857_MONOMER

6. (S)-3-Hydroxybutanoyl-CoA hydro-lyase (MNXR1863_i), EC 4.2.1.-, 4.2.1.116, 4.2.1.17, 4.2.1.55
   H2O + crotonoyl-CoA(4-) <-> (S)-3-hydroxybutanoyl-CoA(4-)  (intracellular)
   Genes: BHWA1_00111 or MetaCyc_GJI7_111_MONOMER or MetaCyc_GJI7_112_MONOMER

7. (S)-3-Hydroxybutanoyl-CoA:NAD+ oxidoreductase (MNXR2899_i), EC 1.1.1.157, 1.1.1.211, 1.1.1.35
   H(+) + NADH(2-) + acetoacetyl-CoA(4-) <-> (S)-3-hydroxybutanoyl-CoA(4-) + NAD(+)  (intracellular)
   Genes: BHWA1_00112

8. primary_alcohol:NAD+ oxidoreductase (MNXR5765_i), EC 1.1.1.1, 1.1.1.71
   H(+) + NADH(2-) + aldehyde <-> NAD(+) + a primary alcohol  (intracellular)
   Genes: BHWA1_01827 or MetaCyc_GJI7_1510_MONOMER or MetaCyc_GJI7_1609_MONOMER or MetaCyc_GJI7_1757_MONOMER

9. Aldehyde:NAD+ oxidoreductase (MNXR5569_i), EC 1.2.1.3, 1.2.1.5
   H2O + aldehyde + NAD(+) <-> 2 H(+) + NADH(2-) + fatty acid anion  (intracellular)
   Genes: BHWA1_00568 or MetaCyc_GJI7_567_MONOMER

Genes: BHWA1_01911, BHWA1_00110, BHWA1_01674, BHWA1_01827, MetaCyc_GJI7_1510_MONOMER, MetaCyc_GJI7_1609_MONOMER, MetaCyc_GJI7_1757_MONOMER, BHWA1_00568, MetaCyc_GJI7_567_MONOMER, BHWA1_00552, BHWA1_01869, MetaCyc_GJI7_551_MONOMER, MetaCyc_GJI7_1857_MONOMER, BHWA1_00112, BHWA1_00111, MetaCyc_GJI7_111_MONOMER, MetaCyc_GJI7_112_MONOMER